# Cardiolipin Biosynthesis CL(8:0/11:0/15:0/22:0) (SMP0667573)

Organism: Rattus norvegicus
Category: Metabolite Pathway / Metabolic
Propagated by homology from SMP0226656

## Summary
Cardiolipin (CL) is an important component of the inner mitochondrial membrane where it constitutes about 20% of the total lipid composition. It is essential for the optimal function of numerous enzymes that are involved in mitochondrial energy metabolism (Wikipedia). Cardiolipin biosynthesis occurs mainly in the mitochondria, but there also exists an alternative synthesis route for CDP-diacylglycerol that takes place in the endoplasmic reticulum. This second route may supplement this pathway. All membrane-localized enzymes are coloured dark green in the image. First, dihydroxyacetone phosphate (or glycerone phosphate) from glycolysis is used by the cytosolic enzyme glycerol-3-phosphate dehydrogenase [NAD(+)] to synthesize sn-glycerol 3-phosphate. Second, the mitochondrial outer membrane enzyme glycerol-3-phosphate acyltransferase esterifies an acyl-group to the sn-1 position of sn-glycerol 3-phosphate to form 1-acyl-sn-glycerol 3-phosphate (lysophosphatidic acid or LPA). Third, the enzyme 1-acyl-sn-glycerol-3-phosphate acyltransferase converts LPA into phosphatidic acid (PA or 1,2-diacyl-sn-glycerol 3-phosphate) by esterifying an acyl-group to the sn-2 position of the glycerol backbone. PA is then transferred to the inner mitochondrial membrane to continue cardiolipin synthesis. Fourth, magnesium-dependent phosphatidate cytidylyltransferase catalyzes the conversion of PA into CDP-diacylglycerol. Fifth, CDP-diacylglycerol--glycerol-3-phosphate 3-phosphatidyltransferase synthesizes phosphatidylglycerophosphate (PGP). Sixth, phosphatidylglycerophosphatase and protein-tyrosine phosphatase dephosphorylates PGP to form phosphatidylglycerol (PG). Last, cardiolipin synthase catalyzes the synthesis of cardiolipin by transferring a phosphatidyl group from a second CDP-diacylglycerol to PG. It requires a divalent metal cation cofactor.

## References
PMID 15057822, PMID 22673903, PMID 15489334, PMID 15632090